Purine and Pyrimidine Biosynthesis in an organism or community that the file does not name
Subsystem of CS_bin_14_pep (JianfengLiu1/Biohydrogen_GEMs_iMeta), a genome-scale metabolic model of an organism or community that the file does not name. It holds 19 reactions and 18 genes.
The model file names no subsystems; reactions are grouped by the subsystem or pathway that their identifiers have in BiGG, VMH, KEGG or MetaCyc, so a group may be only a fragment of its pathway.

- 5-amino-1-(5-phospho-D-ribosyl)imidazole-4-carboxylate ⇌ 5-phosphoribosyl-5-carboxyaminoimidazole in the cytosol. Phosphoribosylaminoimidazole carboxylase (mutase rxn) (EC 5.4.99.18), encoded by CS_bin_14_GM001535. Rhea 13193, 13194; KEGG R07405; MetaNetX MNXR95645.
- L-Aspartate + Carbamoyl phosphate → N-Carbamoyl-L-aspartate + H+ + Phosphate in the cytosol. Aspartate carbamoyltransferase (EC 2.1.3.2), encoded by CS_bin_14_GM001608 or CS_bin_14_GM001611. Rhea 20013, 20014; KEGG R01397; MetaNetX MNXR96080.
- (S)-Dihydroorotate + H2O ⇌ N-Carbamoyl-L-aspartate + H+ in the cytosol. Dihydroorotase (EC 3.5.2.3), encoded by CS_bin_14_GM001610. Rhea 24296, 24297; KEGG R01993; MetaNetX MNXR97428.
- H2O + NAD+ + Uracil ⇌ Barbiturate + H+ + NADH in the cytosol. MNXR70450, no gene assigned.
- (S)-Dihydroorotate + Menaquinone 8 → Menaquinol 8 + Orotate in the cytosol. Dihydroorotic acid (menaquinone-8), encoded by CS_bin_14_GM001606 and CS_bin_14_GM001607. Rhea 29199, 29200; MetaNetX MNXR97421.
- Orotidine 5'-phosphate + Diphosphate ⇌ Orotate + 5-Phospho-alpha-D-ribose 1-diphosphate in the cytosol. Orotate phosphoribosyltransferase (EC 2.4.2.10), encoded by CS_bin_14_GM001601. Rhea 10380, 10381; KEGG R01870; MetaNetX MNXR102231.
- L-Glutamine + H2O + 5-Phospho-alpha-D-ribose 1-diphosphate → L-Glutamate + Diphosphate + 5-Phospho-beta-D-ribosylamine in the cytosol. Glutamine phosphoribosyldiphosphate amidotransferase (EC 2.4.2.14), no gene assigned. Rhea 14905, 14906; KEGG R01072; MetaNetX MNXR100287.
- 10-Formyltetrahydrofolate + N1-(5-Phospho-D-ribosyl)glycinamide ⇌ N2-Formyl-N1-(5-phospho-D-ribosyl)glycinamide + H+ + 5,6,7,8-Tetrahydrofolate in the cytosol. Phosphoribosylglycinamide formyltransferase (EC 2.1.2.2), encoded by CS_bin_14_GM000392. Rhea 15053, 15054; KEGG R04325; MetaNetX MNXR99623.
- ATP + N2-Formyl-N1-(5-phospho-D-ribosyl)glycinamide + L-Glutamine + H2O → ADP + 2-(Formamido)-N1-(5-phospho-D-ribosyl)acetamidine + L-Glutamate + 2 H+ + Phosphate in the cytosol. Phosphoribosylformylglycinamidine synthase (EC 6.3.5.3), encoded by CS_bin_14_GM001383 and CS_bin_14_GM001384. Rhea 17129, 17130; MetaNetX MNXR138721.
- ATP + 2-(Formamido)-N1-(5-phospho-D-ribosyl)acetamidine → ADP + 5-amino-1-(5-phospho-D-ribosyl)imidazole + H+ + Phosphate in the cytosol. Phosphoribosylaminoimidazole synthase (EC 6.3.3.1), encoded by CS_bin_14_GM000393. Rhea 23032, 23033; MetaNetX MNXR138720.
- 5-amino-1-(5-phospho-D-ribosyl)imidazole + ATP + Bicarbonate → 5-phosphoribosyl-5-carboxyaminoimidazole + ADP + H+ + Phosphate in the cytosol. Phosphoribosylaminoimidazole carboxylase (EC 6.3.4.18), encoded by CS_bin_14_GM001535. Rhea 19317, 19318; MetaNetX MNXR95644.
- 10-Formyltetrahydrofolate + 5-Amino-1-(5-Phospho-D-ribosyl)imidazole-4-carboxamide ⇌ 5-Formamido-1-(5-phospho-D-ribosyl)imidazole-4-carboxamide + 5,6,7,8-Tetrahydrofolate in the cytosol. Phosphoribosylaminoimidazolecarboxamide formyltransferase (EC 2.1.2.3), encoded by CS_bin_14_GM000391. Rhea 22192, 22193; KEGG R04560; MetaNetX MNXR95639.
- H2O + IMP ⇌ 5-Formamido-1-(5-phospho-D-ribosyl)imidazole-4-carboxamide in the cytosol. IMP cyclohydrolase (EC 2.1.2.3, 3.5.4.10), encoded by CS_bin_14_GM000391. Rhea 18445, 18446; KEGG R01127; MetaNetX MNXR100783.
- ATP + Ammonium + Xanthosine 5'-phosphate → AMP + GMP + 2 H+ + Diphosphate in the cytosol. GMP synthase (EC 6.3.5.2), no gene assigned. Rhea 18301, 18302; KEGG R01230; MetaNetX MNXR100383.
- DATP + GMP ⇌ DADP + GDP in the cytosol. Guanylate kinase  GMPdATP (EC 2.7.4.8), encoded by CS_bin_14_GM001517. MetaNetX MNXR100145.
- H+ + Orotidine 5'-phosphate → CO2 + UMP in the cytosol. Orotidine-5'-phosphate decarboxylase (EC 4.1.1.23), encoded by CS_bin_14_GM001603. Rhea 11596, 11597; KEGG R00965; MetaNetX MNXR102190.
- 5-amino-1-(5-phospho-D-ribosyl)imidazole-4-carboxylate + L-Aspartate + ATP → (S)-2-[5-Amino-1-(5-phospho-D-ribosyl)imidazole-4-carboxamido]succinate + ADP + H+ + Phosphate in the cytosol. Phosphoribosylaminoimidazolesuccinocarboxamide synthase (EC 6.3.2.6), encoded by CS_bin_14_GM000423. Rhea 22628, 22629; KEGG R04591; MetaNetX MNXR108987.
- (S)-2-[5-Amino-1-(5-phospho-D-ribosyl)imidazole-4-carboxamido]succinate ⇌ 5-Amino-1-(5-Phospho-D-ribosyl)imidazole-4-carboxamide + Fumarate in the cytosol. Adenylosuccinate lyase (EC 4.3.2.2), no gene assigned. Rhea 23920, 23921; KEGG R04559; MetaNetX MNXR108966.
- Alpha-D-Ribose 5-phosphate + Uracil ⇌ H2O + Pseudouridine 5 phosphate in the cytosol. YUMP synthetase, encoded by CS_bin_14_GM001358 or (CS_bin_14_GM001619 and CS_bin_14_GM001649). MetaNetX MNXR103310.